One subsystem of metaCycRxns (SysBioChalmers/RAVEN), a genome-scale metabolic model of an organism or community that the file does not name: 3 reactions.

1. R361-RXN
   4-Nitrotoluene + O2 + 2 H+ + 2 Reduced-ferredoxins → (4-nitrophenyl)methanol + 2 Oxidized-ferredoxins + H2O

2. R362-RXN
   (4-nitrophenyl)methanol + O2 → 4-nitrobenzaldehyde + H2O2

3. R363-RXN, EC 1.2.1.29
   4-nitrobenzaldehyde + NAD + H2O → 4-Nitrobenzoic acid + NADH + 2 H+

Subsystem: 4-nitrotoluene degradation I